# Biosynthesis of nucleotide sugars - Corynebacterium humireducens
KEGG pathway chm01250
Organism: Corynebacterium humireducens (Prokaryotes > Bacteria > Actinomycetota > Corynebacterium)
Derived from the reference map by orthology, which does not show that the pathway is active here.
Class: Pathway map

## UDP-MurNAc biosynthesis, Fru-6P => UDP-MurNAc (module M00995, complete in this genome)
1. D-Fructose 6-phosphate => D-Glucosamine 6-phosphate. L-Glutamine + D-Fructose 6-phosphate <=> L-Glutamate + D-Glucosamine 6-phosphate (R00768, EC 2.6.1.16). Catalysed by glutamine---fructose-6-phosphate transaminase (isomerizing): B842_02080.
2. D-Glucosamine 6-phosphate => alpha-D-Glucosamine 1-phosphate. alpha-D-Glucosamine 1-phosphate <=> D-Glucosamine 6-phosphate (R02060, EC 5.4.2.10). Catalysed by phosphoglucosamine mutase: glmM (B842_02055).
3. alpha-D-Glucosamine 1-phosphate => N-Acetyl-alpha-D-glucosamine 1-phosphate. Acetyl-CoA + alpha-D-Glucosamine 1-phosphate <=> CoA + N-Acetyl-alpha-D-glucosamine 1-phosphate (R05332, EC 2.3.1.157). Catalysed by bifunctional UDP-N-acetylglucosamine pyrophosphorylase / glucosamine-1-phosphate N-acetyltransferase: glmU (B842_04215).
4. N-Acetyl-alpha-D-glucosamine 1-phosphate => UDP-N-acetyl-alpha-D-glucosamine. UTP + N-Acetyl-alpha-D-glucosamine 1-phosphate <=> Diphosphate + UDP-N-acetyl-alpha-D-glucosamine (R00416, EC 2.7.7.23). Catalysed by bifunctional UDP-N-acetylglucosamine pyrophosphorylase / glucosamine-1-phosphate N-acetyltransferase: glmU.
5. UDP-N-acetyl-alpha-D-glucosamine => UDP-N-acetyl-3-(1-carboxyvinyl)-D-glucosamine. Phosphoenolpyruvate + UDP-N-acetyl-alpha-D-glucosamine <=> UDP-N-acetyl-3-(1-carboxyvinyl)-D-glucosamine + Orthophosphate (R00660, EC 2.5.1.7). Catalysed by UDP-N-acetylglucosamine 1-carboxyvinyltransferase: B842_10690.
6. UDP-N-acetyl-3-(1-carboxyvinyl)-D-glucosamine => UDP-N-acetylmuramate. UDP-N-acetylmuramate + NAD+ <=> UDP-N-acetyl-3-(1-carboxyvinyl)-D-glucosamine + NADH + H+ (R03191, EC 1.3.1.98). Catalysed by UDP-N-acetylmuramate dehydrogenase: murB (B842_01330). Alternatively: UDP-N-acetylmuramate + NADP+ <=> UDP-N-acetyl-3-(1-carboxyvinyl)-D-glucosamine + NADPH + H+ (R03192, EC 1.3.1.98). Catalysed by UDP-N-acetylmuramate dehydrogenase: murB.

## UDP-Glc biosynthesis, Glc => UDP-Glc (module M00549, complete in this genome)
1. alpha-D-Glucose => alpha-D-Glucose 6-phosphate. ATP + alpha-D-Glucose <=> ADP + alpha-D-Glucose 6-phosphate (R01786, EC 2.7.1.2). Catalysed by glucokinase: B842_08840. Alternatively: Polyphosphate + alpha-D-Glucose <=> Polyphosphate + alpha-D-Glucose 6-phosphate (R02189, EC 2.7.1.63). Catalysed by polyphosphate glucokinase: B842_07570.
2. alpha-D-Glucose 6-phosphate => D-Glucose 1-phosphate. D-Glucose 1-phosphate <=> alpha-D-Glucose 6-phosphate (R00959, EC 5.4.2.2). Catalysed by phosphoglucomutase: B842_10655.
3. D-Glucose 1-phosphate => UDP-glucose. UTP + D-Glucose 1-phosphate <=> Diphosphate + UDP-glucose (R00289, EC 2.7.7.9). Catalysed by UTP--glucose-1-phosphate uridylyltransferase: B842_03875.

## dTDP-L-Rha biosynthesis, Glc-1P => dTDP-L-Rha (module M00793, complete in this genome)
1. D-Glucose 1-phosphate => dTDP-glucose. dTTP + D-Glucose 1-phosphate <=> Diphosphate + dTDP-glucose (R02328, EC 2.7.7.24). Catalysed by glucose-1-phosphate thymidylyltransferase: B842_01210.
2. dTDP-glucose => dTDP-4-oxo-6-deoxy-D-glucose. dTDP-glucose <=> dTDP-4-oxo-6-deoxy-D-glucose + H2O (R06513, EC 4.2.1.46). Catalysed by dTDP-glucose 4,6-dehydratase: B842_01220.
3. dTDP-4-oxo-6-deoxy-D-glucose <=> dTDP-4-dehydro-beta-L-rhamnose (R06514, EC 5.1.3.13). Catalysed by dTDP-4-dehydrorhamnose 3,5-epimerase/reductase: B842_01215.
4. dTDP-4-dehydro-beta-L-rhamnose => dTDP-L-rhamnose. dTDP-L-rhamnose + NADP+ <=> dTDP-4-dehydro-beta-L-rhamnose + NADPH + H+ (R02777, EC 1.1.1.133). Catalysed by dTDP-4-dehydrorhamnose 3,5-epimerase/reductase: B842_01215.

## GDP-Man biosynthesis, Fru-6P => GDP-Man (module M01000, complete in this genome)
1. D-Fructose 6-phosphate <=> D-Mannose 6-phosphate. D-Mannose 6-phosphate <=> D-Fructose 6-phosphate (R00772, EC 5.3.1.8). Catalysed by mannose-6-phosphate isomerase: B842_02775.
2. D-Mannose 6-phosphate <=> D-Mannose 1-phosphate (R01818, EC 5.4.2.8). Catalysed by phosphomannomutase: manB (B842_02765), B842_08335.
3. D-Mannose 1-phosphate => GDP-mannose. GTP + D-Mannose 1-phosphate <=> Diphosphate + GDP-mannose (R00885, EC 2.7.7.13). Catalysed by mannose-1-phosphate guanylyltransferase: B842_02745.

## UDP-Galf biosynthesis, UDP-Glc => UDP-Galf (module M01004, complete in this genome)
1. UDP-glucose <=> UDP-alpha-D-galactose (R00291, EC 5.1.3.2). Catalysed by UDP-glucose 4-epimerase: B842_01180, B842_04895, B842_07625.
2. UDP-alpha-D-galactose <=> UDP-alpha-D-galactofuranose (R00505, EC 5.4.99.9). Catalysed by UDP-galactopyranose mutase: B842_12090.

## Further reactions
  UDP-glucose => UDP-glucuronate. UDP-glucose + H2O + 2 NAD+ <=> UDP-glucuronate + 2 NADH + 2 H+ (R00286, EC 1.1.1.22). Catalysed by UDPglucose 6-dehydrogenase: B842_11895.
  alpha-D-Galactose => alpha-D-Galactose 1-phosphate. ATP + alpha-D-Galactose <=> ADP + alpha-D-Galactose 1-phosphate (R01092, EC 2.7.1.6). Catalysed by galactokinase: B842_09145.
  D-Glucose 1-phosphate => ADP-glucose. ATP + D-Glucose 1-phosphate <=> Diphosphate + ADP-glucose (R00948, EC 2.7.7.27). Catalysed by glucose-1-phosphate adenylyltransferase: glgC (B842_05025).
  alpha-D-Glucose 6-phosphate <=> D-Fructose 6-phosphate (R13199, EC 5.3.1.9). Catalysed by glucose-6-phosphate isomerase: pgi (B842_03610).
  UDP-L-arabinose <=> UDP-L-arabinofuranose (R09009, EC 5.4.99.9). Catalysed by UDP-galactopyranose mutase: B842_12090.

## Modules complete in this genome
  UDP-Glc biosynthesis, Glc => UDP-Glc (M00549)
  dTDP-L-Rha biosynthesis, Glc-1P => dTDP-L-Rha (M00793)
  UDP-GlcNAc biosynthesis, prokaryotes, Fru-6P => UDP-GlcNAc (M00909)
  UDP-MurNAc biosynthesis, Fru-6P => UDP-MurNAc (M00995)
  UDP-Galf biosynthesis, UDP-Glc => UDP-Galf (M01004)
  GDP-Man biosynthesis, Fru-6P => GDP-Man (M01000)
